Citrate cycle (TCA cycle) in Thermacetogenium phaeum (strain ATCC BAA-254 / DSM 12270 / PB)
Subsystem of Path2Models BMID000000142621, a genome-scale metabolic model of Thermacetogenium phaeum (strain ATCC BAA-254 / DSM 12270 / PB). It holds 15 reactions and 21 genes.
The model assigns no subsystems; reactions are grouped by the KEGG pathway of their KEGG reaction, so a group may be only a fragment of its pathway. Arrows are two-way because the pipeline did not curate directions.

- succinate(2-) + Ubiquinone ⇌ Ubiquinol + fumarate(2-) in the intracellular. Succinate:ubiquinone oxidoreductase (EC 1.3.5.1), encoded by Tph_c03790 or Tph_c24010. KEGG R02164.
- H2O + fumarate(2-) ⇌ (S)-malate in the intracellular. (S)-malate hydro-lyase (fumarate-forming) (EC 4.2.1.2), encoded by Tph_c03750 or Tph_c03760. KEGG R01082.
- H(+) + oxalatosuccinate(3-) + NADPH ⇌ NADP(+) + isocitrate(3-) in the intracellular. Isocitrate:NADP+ oxidoreductase (EC 1.1.1.42), encoded by Tph_c09030. KEGG R01899.
- NAD(+) + isocitrate(3-) ⇌ NADH(2-) + CO(2) + 2-oxoglutarate in the intracellular. Isocitrate:NAD+ oxidoreductase (decarboxylating) (EC 1.1.1.286, 1.1.1.41), encoded by Tph_c09030. KEGG R00709.
- 2 H(+) + CO(2) + 2 reduced ferredoxin + succinyl-CoA(5-) ⇌ CoA + 2 oxidized ferredoxin + 2-oxoglutarate in the intracellular. 2-oxoglutarate:ferredoxin oxidoreductase (decarboxylating) (EC 1.2.7.3), encoded by Tph_c17670 or Tph_c23850 or Tph_c23860 or Tph_c23870 or Tph_c28870 or Tph_c28880 or Tph_c28890 or Tph_c28900 or Tph_c17180. KEGG R01197.
- 2 H(+) + 2-oxoglutarate + Thiamine diphosphate ⇌ CO(2) + 3-Carboxy-1-hydroxypropyl-ThPP in the intracellular. R00621 (EC 1.2.4.2), encoded by Tph_c17180 or Tph_c17670 or Tph_c23850 or Tph_c23860 or Tph_c23870 or Tph_c28870 or Tph_c28880 or Tph_c28890 or Tph_c28900. KEGG R00621.
- [Dihydrolipoyllysine-residue succinyltransferase] S-succinyldihydrolipoyllysine + Thiamine diphosphate ⇌ 3-Carboxy-1-hydroxypropyl-ThPP + Enzyme N6-(lipoyl)lysine in the intracellular. R03316 (EC 1.2.4.2), encoded by Tph_c17180 or Tph_c17670 or Tph_c23850 or Tph_c23860 or Tph_c23870 or Tph_c28870 or Tph_c28880 or Tph_c28890 or Tph_c28900. KEGG R03316.
- H(+) + [Dihydrolipoyllysine-residue acetyltransferase] S-acetyldihydrolipoyllysine + Thiamine diphosphate ⇌ 2-Hydroxyethyl-ThPP + Enzyme N6-(lipoyl)lysine in the intracellular. R03270 (EC 1.2.4.1), encoded by Tph_c19640 or Tph_c19650 or Tph_c17180 or Tph_c19620. KEGG R03270.
- H(+) + H(+) + pyruvate + Thiamine diphosphate ⇌ CO(2) + 2-Hydroxyethyl-ThPP in the intracellular. pyruvate:thiamin diphosphate acetaldehydetransferase (decarboxylating) (EC 1.2.4.1, 2.2.1.6, 4.1.1.1), encoded by Tph_c19640 or Tph_c19650 or Tph_c19860 or Tph_c19870 or Tph_c17180 or Tph_c19620. KEGG R00014.
- H(+) + CO(2) + reduced ferredoxin + acetyl-CoA(4-) ⇌ CoA + oxidized ferredoxin + pyruvate in the intracellular. pyruvate:ferredoxin 2-oxidoreductase (CoA-acetylating) (EC 1.2.7.-, 1.2.7.1), encoded by Tph_c09600 or Tph_c17180 or Tph_c19620 or Tph_c19640 or Tph_c19650. KEGG R01196.
- pyruvate + ATP + bicarbonate ⇌ H(+) + oxaloacetate + ADP + phosphate in the intracellular. Pyruvate:carbon-dioxide ligase (ADP-forming) (EC 6.4.1.1), encoded by Tph_c16380. KEGG R00344.
- H(+) + oxalatosuccinate(3-) ⇌ CO(2) + 2-oxoglutarate in the intracellular. oxalosuccinate carboxy-lyase (2-oxoglutarate-forming) (EC 1.1.1.41, 1.1.1.42, 4.1.1.-), encoded by Tph_c09030. KEGG R00268.
- H(+) + NADH(2-) + Enzyme N6-(lipoyl)lysine ⇌ dihydrolipoylprotein + NAD(+) in the intracellular. enzyme N6-(dihydrolipoyl)lysine:NAD+ oxidoreductase (EC 1.8.1.4), encoded by Tph_c17180 or Tph_c17670 or Tph_c23850 or Tph_c23860 or Tph_c23870 or Tph_c28870 or Tph_c28880 or Tph_c28890 or Tph_c28900 or Tph_c19620 or Tph_c19640 or Tph_c19650. KEGG R07618.
- dihydrolipoylprotein + acetyl-CoA(4-) ⇌ CoA + [Dihydrolipoyllysine-residue acetyltransferase] S-acetyldihydrolipoyllysine in the intracellular. acetyl-CoA:enzyme N6-(dihydrolipoyl)lysine S-acetyltransferase (EC 2.3.1.12), encoded by Tph_c19620 or Tph_c17180 or Tph_c19640 or Tph_c19650. KEGG R02569.
- dihydrolipoylprotein + succinyl-CoA(5-) ⇌ CoA + [Dihydrolipoyllysine-residue succinyltransferase] S-succinyldihydrolipoyllysine in the intracellular. succinyl-CoA:enzyme N6-(dihydrolipoyl)lysine S-succinyltransferase (EC 2.3.1.61), encoded by Tph_c17180 or Tph_c17670 or Tph_c23850 or Tph_c23860 or Tph_c23870 or Tph_c28870 or Tph_c28880 or Tph_c28890 or Tph_c28900. KEGG R02570.

Genes: Tph_c19640, Tph_c19650, Tph_c19860, Tph_c19870, Tph_c17180, Tph_c19620, Tph_c17670, Tph_c23850, Tph_c23860, Tph_c23870, Tph_c28870, Tph_c28880, Tph_c28890, Tph_c28900, Tph_c09030, Tph_c03750, Tph_c03760, Tph_c09600, Tph_c16380, Tph_c03790, Tph_c24010